AGORA2 Staphylococcus aureus M1531: Cholesterol metabolism
Organism: Staphylococcus aureus M1531
6 reactions and 5 genes.

- Dimethylallyl diphosphate + Isopentenyl diphosphate → Geranyl diphosphate + Diphosphate in the cytosol. Dimethylallyltranstransferase (EC 2.5.1.1), encoded by UEG_RS10475 and unknown genes. Rhea 22411; KEGG R01658; MetaNetX MNXR97512.
- Geranyl diphosphate + Isopentenyl diphosphate → Farnesyl diphosphate + Diphosphate in the cytosol. Geranyltranstransferase (EC 2.5.1.10), encoded by unknown genes and UEG_RS10475 and unknown gene. Rhea 19364; KEGG R02003; MetaNetX MNXR99634.
- 2 Farnesyl diphosphate → Dehydrosqualene + 2 Diphosphate in the cytosol. farnesyl-diphosphate:farnesyl-diphosphate farnesyltransferase (4,4-diapophytoene forming), encoded by UEG_RS15615. MetaNetX MNXR67183.
- Farnesyl diphosphate + Isopentenyl diphosphate → 2-trans,6-trans,10-trans-geranylgeranyl diphosphate(3-) + Diphosphate in the cytosol. Farnesyltranstransferase (EC 2.5.1.29), encoded by UEG_RS10220 or UEG_RS10230. MetaNetX MNXR55435.
- Farnesyl diphosphate + Isopentenyl diphosphate → Diphosphate + trans,trans,cis-Geranylgeranyl diphosphate in the cytosol. Farnesyltranstransferase (Trans, Trans, Cis-Geranylgeranyl Diphosphate-Generating) (EC 2.5.1.-), encoded by UEG_RS09205. MetaNetX MNXR99666.
- CoA + (R)-mevalonate + 2 NADP+ ⇌ 2 H+ + Hydroxymethylglutaryl-CoA + 2 NADPH in the cytosol. (R)-Mevalonate:NADP+ Oxidoreductase (Coa Acylating) (EC 1.1.1.34), no gene assigned. MetaNetX MNXR2981.

Genes: UEG_RS10475, UEG_RS15615, UEG_RS10220, UEG_RS10230, UEG_RS09205